Pathway: Purine metabolism - Bacillus cereus E33L
KEGG pathway bcz00230
Organism: Bacillus cereus E33L (Prokaryotes > Bacteria > Bacilli > Bacillus)
Derived from the reference map by orthology, which does not show that the pathway is active here.
Class: Metabolism > Nucleotide metabolism

## De novo purine biosynthesis, PRPP + glutamine => IMP (module M00048, complete in this genome)
1) 5-Phospho-alpha-D-ribose 1-diphosphate + L-Glutamine => 5-Phosphoribosylamine. 5-Phosphoribosylamine + Diphosphate + L-Glutamate <=> L-Glutamine + 5-Phospho-alpha-D-ribose 1-diphosphate + H2O (R01072, EC 2.4.2.14). Catalysed by amidophosphoribosyltransferase: purF (BCE33L0270).
2) 5-Phosphoribosylamine => 5'-Phosphoribosylglycinamide. ATP + 5-Phosphoribosylamine + Glycine <=> ADP + Orthophosphate + 5'-Phosphoribosylglycinamide (R04144, EC 6.3.4.13). Catalysed by phosphoribosylamine---glycine ligase: purD (BCE33L0274).
3) 5'-Phosphoribosylglycinamide => 5'-Phosphoribosyl-N-formylglycinamide. 10-Formyltetrahydrofolate + 5'-Phosphoribosylglycinamide <=> Tetrahydrofolate + 5'-Phosphoribosyl-N-formylglycinamide (R04325, EC 2.1.2.2). Catalysed by phosphoribosylglycinamide formyltransferase 1: purN (BCE33L0272).
4) 5'-Phosphoribosyl-N-formylglycinamide => 2-(Formamido)-N1-(5'-phosphoribosyl)acetamidine. ATP + 5'-Phosphoribosyl-N-formylglycinamide + L-Glutamine + H2O <=> ADP + Orthophosphate + 2-(Formamido)-N1-(5'-phosphoribosyl)acetamidine + L-Glutamate (R04463, EC 6.3.5.3). Catalysed by phosphoribosylformylglycinamidine synthase subunit PurS: purS (BCE33L0267); phosphoribosylformylglycinamidine synthase subunit PurQ / glutaminase: purQ (BCE33L0268); phosphoribosylformylglycinamidine synthase subunit PurL: purL (BCE33L0269).
5) 2-(Formamido)-N1-(5'-phosphoribosyl)acetamidine => Aminoimidazole ribotide. ATP + 2-(Formamido)-N1-(5'-phosphoribosyl)acetamidine <=> ADP + Orthophosphate + Aminoimidazole ribotide (R04208, EC 6.3.3.1). Catalysed by phosphoribosylformylglycinamidine cyclo-ligase: purM (BCE33L0271).
6) Aminoimidazole ribotide => 5-Carboxyamino-1-(5-phospho-D-ribosyl)imidazole. ATP + Aminoimidazole ribotide + HCO3- <=> ADP + Orthophosphate + 5-Carboxyamino-1-(5-phospho-D-ribosyl)imidazole (R07404, EC 6.3.4.18). Catalysed by 5-(carboxyamino)imidazole ribonucleotide synthase: purK (BCE33L0264).
7) 5-Carboxyamino-1-(5-phospho-D-ribosyl)imidazole <=> 1-(5-Phospho-D-ribosyl)-5-amino-4-imidazolecarboxylate (R07405, EC 5.4.99.18). Catalysed by 5-(carboxyamino)imidazole ribonucleotide mutase: purE (BCE33L0263).
8) 1-(5-Phospho-D-ribosyl)-5-amino-4-imidazolecarboxylate <=> 1-(5'-Phosphoribosyl)-5-amino-4-(N-succinocarboxamide)-imidazole. ATP + 1-(5-Phospho-D-ribosyl)-5-amino-4-imidazolecarboxylate + L-Aspartate <=> ADP + Orthophosphate + 1-(5'-Phosphoribosyl)-5-amino-4-(N-succinocarboxamide)-imidazole (R04591, EC 6.3.2.6). Catalysed by phosphoribosylaminoimidazole-succinocarboxamide synthase: purC (BCE33L0266).
9) 1-(5'-Phosphoribosyl)-5-amino-4-(N-succinocarboxamide)-imidazole <=> 1-(5'-Phosphoribosyl)-5-amino-4-imidazolecarboxamide. 1-(5'-Phosphoribosyl)-5-amino-4-(N-succinocarboxamide)-imidazole <=> Fumarate + 1-(5'-Phosphoribosyl)-5-amino-4-imidazolecarboxamide (R04559, EC 4.3.2.2). Catalysed by adenylosuccinate lyase: purB (BCE33L0265).
10) 1-(5'-Phosphoribosyl)-5-amino-4-imidazolecarboxamide => 1-(5'-Phosphoribosyl)-5-formamido-4-imidazolecarboxamide. 10-Formyltetrahydrofolate + 1-(5'-Phosphoribosyl)-5-amino-4-imidazolecarboxamide <=> Tetrahydrofolate + 1-(5'-Phosphoribosyl)-5-formamido-4-imidazolecarboxamide (R04560, EC 2.1.2.3). Catalysed by phosphoribosylaminoimidazolecarboxamide formyltransferase / IMP cyclohydrolase: purH (BCE33L0273).
11) 1-(5'-Phosphoribosyl)-5-formamido-4-imidazolecarboxamide <=> IMP. IMP + H2O <=> 1-(5'-Phosphoribosyl)-5-formamido-4-imidazolecarboxamide (R01127, EC 3.5.4.10). Catalysed by phosphoribosylaminoimidazolecarboxamide formyltransferase / IMP cyclohydrolase: purH.

## Guanine ribonucleotide biosynthesis, IMP => GDP,GTP (module M00050, complete in this genome)
1) IMP => Xanthosine 5'-phosphate. IMP + NAD+ + H2O <=> Xanthosine 5'-phosphate + NADH + H+ (R01130, EC 1.1.1.205). Catalysed by IMP dehydrogenase: guaB (BCE33L0009).
2) Xanthosine 5'-phosphate => GMP. ATP + Xanthosine 5'-phosphate + Ammonia <=> AMP + Diphosphate + GMP (R01230, EC 6.3.5.2). Catalysed by GMP synthase (glutamine-hydrolysing): guaA (BCE33L0243). Alternatively: ATP + Xanthosine 5'-phosphate + L-Glutamine + H2O <=> AMP + Diphosphate + GMP + L-Glutamate (R01231, EC 6.3.5.2). Catalysed by GMP synthase (glutamine-hydrolysing): guaA.
3) GMP <=> GDP. ATP + GMP <=> ADP + GDP (R00332, EC 2.7.4.8). Catalysed by guanylate kinase: gmk (BCE33L3630).
4) GDP <=> GTP. ATP + GDP <=> ADP + GTP (R00330, EC 2.7.4.6). Catalysed by nucleoside-diphosphate kinase: ndk (BCE33L1397).

## Adenine ribonucleotide biosynthesis, IMP => ADP,ATP (module M00049, complete in this genome)
1) IMP => N6-(1,2-Dicarboxyethyl)-AMP. GTP + IMP + L-Aspartate <=> GDP + Orthophosphate + N6-(1,2-Dicarboxyethyl)-AMP (R01135, EC 6.3.4.4). Catalysed by adenylosuccinate synthase: purA (BCE33L5164).
2) N6-(1,2-Dicarboxyethyl)-AMP => AMP. N6-(1,2-Dicarboxyethyl)-AMP <=> Fumarate + AMP (R01083, EC 4.3.2.2). Catalysed by adenylosuccinate lyase: purB.
3) AMP <=> ADP. ATP + AMP <=> 2 ADP (R00127, EC 2.7.4.3). Catalysed by adenylate kinase: adk (BCE33L0125).
4) ADP <=> ATP. ATP + NDP <=> ADP + Nucleoside triphosphate (R00331, EC 2.7.4.6). Catalysed by nucleoside-diphosphate kinase: ndk.

## Deoxyribonucleotide biosynthesis, ADP/GDP/CDP/UDP => dATP/dGTP/dCTP/dUTP (module M00053, complete in this genome)
1) ADP => dADP. dADP + Thioredoxin disulfide + H2O <=> Thioredoxin + ADP (R02017, EC 1.17.4.1). Catalysed by ribonucleoside-diphosphate reductase alpha chain: nrdE (BCE33L1242), nrdE (BCE33L1243); ribonucleoside-diphosphate reductase beta chain: nrdF (BCE33L1244).
2) dADP <=> dATP. ATP + dADP <=> ADP + dATP (R01137, EC 2.7.4.6). Catalysed by nucleoside-diphosphate kinase: ndk.
3) New starting compound: GDP => dGDP. dGDP + Thioredoxin disulfide + H2O <=> GDP + Thioredoxin (R02019, EC 1.17.4.1). Catalysed by ribonucleoside-diphosphate reductase alpha chain: nrdE; ribonucleoside-diphosphate reductase beta chain: nrdF.
4) dGDP <=> dGTP. ATP + dGDP <=> ADP + dGTP (R01857, EC 2.7.4.6). Catalysed by nucleoside-diphosphate kinase: ndk.
5) New starting compound: CDP => dCDP. dCDP + Thioredoxin disulfide + H2O <=> Thioredoxin + CDP (R02024, EC 1.17.4.1). Catalysed by ribonucleoside-diphosphate reductase alpha chain: nrdE; ribonucleoside-diphosphate reductase beta chain: nrdF.
6) dCDP => dCTP. ATP + dCDP <=> ADP + dCTP (R02326, EC 2.7.4.6). Catalysed by nucleoside-diphosphate kinase: ndk.
7) New starting compound: UDP => dUDP. dUDP + Thioredoxin disulfide + H2O <=> Thioredoxin + UDP (R02018, EC 1.17.4.1). Catalysed by ribonucleoside-diphosphate reductase alpha chain: nrdE; ribonucleoside-diphosphate reductase beta chain: nrdF.
8) dUDP => dUTP. ATP + dUDP <=> ADP + dUTP (R02331, EC 2.7.4.6). Catalysed by nucleoside-diphosphate kinase: ndk.

## Adenine ribonucleotide degradation, AMP => Urate (module M00958, partly present)
1) AMP => IMP. Reaction R00181. No gene is listed for this step.
2) IMP => Inosine. IMP + H2O <=> Inosine + Orthophosphate (R01126, EC 3.1.3.5). Catalysed by 5'-nucleotidase: BCE33L3856; 5'-nucleotidase / UDP-sugar diphosphatase: ushA (BCE33L2864).
3) From the substrate of step 1: AMP => Adenosine. AMP + H2O <=> Adenosine + Orthophosphate (R00183, EC 3.1.3.5). Catalysed by 5'-nucleotidase: BCE33L3856; 5'-nucleotidase / UDP-sugar diphosphatase: ushA.
4) Adenosine => Inosine. Adenosine + H2O <=> Inosine + Ammonia (R01560, EC 3.5.4.4). Catalysed by purine-nucleoside/S-methyl-5'-thioadenosine phosphorylase / adenosine deaminase: BCE33L3660.
5) Inosine <=> Hypoxanthine. Inosine + Orthophosphate <=> Hypoxanthine + alpha-D-Ribose 1-phosphate (R01863, EC 2.4.2.1). Catalysed by purine-nucleoside phosphorylase: deoD (BCE33L3843); purine-nucleoside phosphorylase: deoD (BCE33L1344); purine-nucleoside/S-methyl-5'-thioadenosine phosphorylase / adenosine deaminase: BCE33L3660.
6) Hypoxanthine => Xanthine. Reaction R01768 or R01769. No gene is listed for this step.
7) Xanthine => Urate. Reaction R02103 or R02107. No gene is listed for this step.

## Guanine ribonucleotide degradation, GMP => Urate (module M00959, partly present)
1) GMP => Guanosine. GMP + H2O <=> Guanosine + Orthophosphate (R01227, EC 3.1.3.5). Catalysed by 5'-nucleotidase: BCE33L3856; 5'-nucleotidase / UDP-sugar diphosphatase: ushA.
2) Guanosine <=> Guanine. Guanosine + Orthophosphate <=> Guanine + alpha-D-Ribose 1-phosphate (R02147, EC 2.4.2.1). Catalysed by purine-nucleoside phosphorylase: deoD; purine-nucleoside phosphorylase: deoD; purine-nucleoside/S-methyl-5'-thioadenosine phosphorylase / adenosine deaminase: BCE33L3660.
3) Guanine => Xanthine. Guanine + H2O <=> Xanthine + Ammonia (R01676, EC 3.5.4.3). Catalysed by guanine deaminase: guaD (BCE33L4602).
4) Xanthine => Urate. Reaction R02103 or R02107. No gene is listed for this step.

## Further reactions
* D-Ribose 5-phosphate => 5-Phospho-alpha-D-ribose 1-diphosphate. ATP + D-Ribose 5-phosphate <=> AMP + 5-Phospho-alpha-D-ribose 1-diphosphate (R01049, EC 2.7.6.1). Catalysed by ribose-phosphate pyrophosphokinase: prs (BCE33L0045).
* 1-(5'-Phosphoribosyl)-5-amino-4-imidazolecarboxamide <=> 5-Amino-4-imidazolecarboxyamide. 1-(5'-Phosphoribosyl)-5-amino-4-imidazolecarboxamide + Diphosphate <=> 5-Amino-4-imidazolecarboxyamide + 5-Phospho-alpha-D-ribose 1-diphosphate (R04378, EC 2.4.2.7). Catalysed by adenine phosphoribosyltransferase: apt (BCE33L4152).
* Adenine => Hypoxanthine. Adenine + H2O <=> Hypoxanthine + Ammonia (R01244, EC 3.5.4.2). Catalysed by adenine deaminase: ade (BCE33L2753).
* Hypoxanthine => IMP. IMP + Diphosphate <=> Hypoxanthine + 5-Phospho-alpha-D-ribose 1-diphosphate (R01132, EC 2.4.2.8). Catalysed by hypoxanthine phosphoribosyltransferase: hprT (BCE33L0059), hpt (BCE33L4569).
* Adenine <=> Deoxyadenosine. Deoxyadenosine + Orthophosphate <=> Adenine + 2-Deoxy-D-ribose 1-phosphate (R02557, EC 2.4.2.1). Catalysed by purine-nucleoside phosphorylase: deoD; purine-nucleoside phosphorylase: deoD.
* Deoxyadenosine => dAMP. ATP + Deoxyadenosine <=> ADP + dAMP (R02089, EC 2.7.1.76). Catalysed by deoxyadenosine/deoxycytidine kinase: dck (BCE33L0015).
* dAMP <=> dADP. ATP + dAMP <=> ADP + dADP (R01547, EC 2.7.4.3). Catalysed by adenylate kinase: adk.
* dAMP <=> Deoxyadenosine. dAMP + H2O <=> Deoxyadenosine + Orthophosphate (R02088, EC 3.1.3.5). Catalysed by 5'-nucleotidase: BCE33L3856; 5'-nucleotidase / UDP-sugar diphosphatase: ushA.
* Deoxyinosine <=> Hypoxanthine. Deoxyinosine + Orthophosphate <=> Hypoxanthine + 2-Deoxy-D-ribose 1-phosphate (R02748, EC 2.4.2.1). Catalysed by purine-nucleoside phosphorylase: deoD; purine-nucleoside phosphorylase: deoD.
* AMP <=> Adenine. AMP + Diphosphate <=> Adenine + 5-Phospho-alpha-D-ribose 1-diphosphate (R00190, EC 2.4.2.7). Catalysed by adenine phosphoribosyltransferase: apt.
* Inosine => Hypoxanthine. Inosine + H2O <=> Hypoxanthine + D-Ribose (R01770, EC 3.2.2.1). Catalysed by purine nucleosidase: iunH (BCE33L2619), BCE33L3260, BCE33L4823.
* Adenosine => Adenine. Adenosine + H2O <=> Adenine + D-Ribose (R01245, EC 3.2.2.1). Catalysed by purine nucleosidase: iunH, BCE33L3260, BCE33L4823.
* Adenosine <=> Adenine. Adenosine + Orthophosphate <=> Adenine + alpha-D-Ribose 1-phosphate (R01561, EC 2.4.2.1). Catalysed by purine-nucleoside phosphorylase: deoD; purine-nucleoside phosphorylase: deoD; purine-nucleoside/S-methyl-5'-thioadenosine phosphorylase / adenosine deaminase: BCE33L3660.
* Xanthine => Xanthosine 5'-phosphate. Xanthosine 5'-phosphate + Diphosphate <=> Xanthine + 5-Phospho-alpha-D-ribose 1-diphosphate (R02142, EC 2.4.2.22, 2.4.2.8). Catalysed by hypoxanthine phosphoribosyltransferase: hprT, hpt; xanthine phosphoribosyltransferase: xpt (BCE33L1448).
* Xanthosine 5'-phosphate => Xanthosine. Xanthosine 5'-phosphate + H2O <=> Xanthosine + Orthophosphate (R02719, EC 3.1.3.5). Catalysed by 5'-nucleotidase: BCE33L3856; 5'-nucleotidase / UDP-sugar diphosphatase: ushA.
* Xanthosine => Xanthine. Xanthosine + H2O <=> Xanthine + D-Ribose (R02143, EC 3.2.2.1). Catalysed by purine nucleosidase: iunH, BCE33L3260, BCE33L4823.
* Xanthosine <=> Xanthine. Xanthosine + Orthophosphate <=> Xanthine + alpha-D-Ribose 1-phosphate (R02297, EC 2.4.2.1). Catalysed by purine-nucleoside phosphorylase: deoD; purine-nucleoside phosphorylase: deoD.
* P1,P4-Bis(5'-adenosyl)tetraphosphate => ADP. P1,P4-Bis(5'-adenosyl)tetraphosphate + H2O <=> 2 ADP (R00125, EC 3.6.1.41). Catalysed by bis(5'-nucleosyl)-tetraphosphatase (symmetrical): conserved hypothetical protein (BCE33L4077).
* ATP => dATP. ATP + Formate <=> dATP + CO2 + H2O (R11634, EC 1.1.98.6). Catalysed by ribonucleoside-triphosphate reductase (formate): nrdD (BCE33L3310).
* GMP => IMP. IMP + Ammonia + NADP+ <=> GMP + NADPH + H+ (R01134, EC 1.7.1.7). Catalysed by GMP reductase: guaC (BCE33L5151).
* Guanosine => Guanine. Guanosine + H2O <=> Guanine + D-Ribose (R01677, EC 3.2.2.1). Catalysed by purine nucleosidase: iunH, BCE33L3260, BCE33L4823.
* Guanine => GMP. GMP + Diphosphate <=> Guanine + 5-Phospho-alpha-D-ribose 1-diphosphate (R01229, EC 2.4.2.22, 2.4.2.8). Catalysed by hypoxanthine phosphoribosyltransferase: hprT, hpt; xanthine phosphoribosyltransferase: xpt.
* dGTP => dGMP. dGTP + H2O <=> dGMP + Diphosphate (R01855, EC 3.6.1.-). Catalysed by XTP/dITP diphosphohydrolase: BCE33L4233.
* dGMP <=> Deoxyguanosine. dGMP + H2O <=> Deoxyguanosine + Orthophosphate (R01968, EC 3.1.3.5). Catalysed by 5'-nucleotidase: BCE33L3856; 5'-nucleotidase / UDP-sugar diphosphatase: ushA.
* Deoxyguanosine <=> dGMP. ATP + Deoxyguanosine <=> ADP + dGMP (R01967, EC 2.7.1.113). Catalysed by deoxyguanosine kinase: dgk (BCE33L0016).
* dGMP <=> dGDP. ATP + dGMP <=> ADP + dGDP (R02090, EC 2.7.4.8). Catalysed by guanylate kinase: gmk.
* N6-Succino-2-amino-2'-deoxyadenylate => dZMP. N6-Succino-2-amino-2'-deoxyadenylate <=> dZMP + Fumarate (R12851, EC 4.3.2.2). Catalysed by adenylosuccinate lyase: purB.
* dZMP => dZDP. dZMP + ATP <=> dZDP + ADP (R12852, EC 2.7.4.8). Catalysed by guanylate kinase: gmk.
* dZDP => dZTP. dZDP + ATP <=> dZTP + ADP (R12853, EC 2.7.4.6). Catalysed by nucleoside-diphosphate kinase: ndk.
* Deoxyguanosine <=> Guanine. Deoxyguanosine + Orthophosphate <=> Guanine + 2-Deoxy-D-ribose 1-phosphate (R01969, EC 2.4.2.1). Catalysed by purine-nucleoside phosphorylase: deoD; purine-nucleoside phosphorylase: deoD.
* GTP => Guanosine 3'-diphosphate 5'-triphosphate. ATP + GTP <=> AMP + Guanosine 3'-diphosphate 5'-triphosphate (R00429, EC 2.7.6.5). Catalysed by GTP diphosphokinase / guanosine-3',5'-bis(diphosphate) 3'-diphosphatase: relA (BCE33L2203), relA (BCE33L4151); GTP pyrophosphokinase: BCE33L1095, BCE33L4091.
* Guanosine 3'-diphosphate 5'-triphosphate <=> Guanosine 3',5'-bis(diphosphate). Guanosine 3'-diphosphate 5'-triphosphate + H2O <=> Guanosine 3',5'-bis(diphosphate) + Orthophosphate (R03409, EC 3.6.1.11, 3.6.1.40). Catalysed by exopolyphosphatase / guanosine-5'-triphosphate,3'-diphosphate pyrophosphatase: ppx (BCE33L3752).
* Guanosine 3',5'-bis(diphosphate) <=> GDP. Guanosine 3',5'-bis(diphosphate) + H2O <=> GDP + Diphosphate (R00336, EC 3.1.7.2). Catalysed by GTP diphosphokinase / guanosine-3',5'-bis(diphosphate) 3'-diphosphatase: relA.
* GTP => dGTP. GTP + Formate <=> dGTP + CO2 + H2O (R11633, EC 1.1.98.6). Catalysed by ribonucleoside-triphosphate reductase (formate): nrdD.
* ITP => IDP. ITP + H2O <=> IDP + Orthophosphate (R00719, EC 3.6.1.73). Catalysed by inosine/xanthosine triphosphatase: BCE33L4445.
* IDP <=> ITP. ATP + IDP <=> ADP + ITP (R00722, EC 2.7.4.6). Catalysed by nucleoside-diphosphate kinase: ndk.
* ITP => IMP. ITP + H2O <=> IMP + Diphosphate (R00720, EC 3.6.1.66). Catalysed by XTP/dITP diphosphohydrolase: BCE33L4233.
* ADP-ribose => D-Ribose 5-phosphate. ADP-ribose + H2O <=> AMP + D-Ribose 5-phosphate (R01054, EC 3.6.1.13, 3.6.1.-). Catalysed by ADP-ribose diphosphatase: nudF (BCE33L3851).
* alpha-D-Ribose 1-phosphate <=> D-Ribose 5-phosphate (R01057, EC 5.4.2.2, 5.4.2.7). Catalysed by phosphoglucomutase: manB (BCE33L4651); phosphopentomutase: deoB (BCE33L3844).
* XTP => Xanthosine 5'-phosphate. XTP + H2O <=> Xanthosine 5'-phosphate + Diphosphate (R02720, EC 3.6.1.66). Catalysed by XTP/dITP diphosphohydrolase: BCE33L4233.
* dIDP <=> dITP. ATP + dIDP <=> ADP + dITP (R03530, EC 2.7.4.6). Catalysed by nucleoside-diphosphate kinase: ndk.
* dITP => 2'-Deoxyinosine 5'-phosphate. dITP + H2O <=> 2'-Deoxyinosine 5'-phosphate + Diphosphate (R03531, EC 3.6.1.66). Catalysed by XTP/dITP diphosphohydrolase: BCE33L4233.
* 2',3'-Cyclic AMP => 3'-AMP. 2',3'-Cyclic AMP + H2O <=> 3'-AMP (R03537, EC 3.1.4.16). Catalysed by 2',3'-cyclic-nucleotide 2'-phosphodiesterase / 3'-nucleotidase: cpdC (BCE33L2261), 5'-nucleotidase (BCE33L3393), ushA (BCE33L3878); 2',3'-cyclic-nucleotide 2'-phosphodiesterase: conserved hypothetical protein (BCE33L3536).
* 3'-AMP => Adenosine. 3'-AMP + H2O <=> Adenosine + Orthophosphate (R01562, EC 3.1.3.6). Catalysed by 2',3'-cyclic-nucleotide 2'-phosphodiesterase / 3'-nucleotidase: cpdC, 5'-nucleotidase, ushA.
* 2',3'-Cyclic GMP => Guanosine 3'-phosphate. 2',3'-Cyclic GMP + H2O <=> Guanosine 3'-phosphate (R05135, EC 3.1.4.16). Catalysed by 2',3'-cyclic-nucleotide 2'-phosphodiesterase / 3'-nucleotidase: cpdC, 5'-nucleotidase, ushA; 2',3'-cyclic-nucleotide 2'-phosphodiesterase: conserved hypothetical protein.
* Guanosine 3'-phosphate => Guanosine. Guanosine 3'-phosphate + H2O <=> Guanosine + Orthophosphate (R02148, EC 3.1.3.6). Catalysed by 2',3'-cyclic-nucleotide 2'-phosphodiesterase / 3'-nucleotidase: cpdC, 5'-nucleotidase, ushA.
* Sulfate => Adenylyl sulfate. ATP + Sulfate <=> Diphosphate + Adenylyl sulfate (R00529, EC 2.7.7.4). Catalysed by sulfate adenylyltransferase: sat (BCE33L1305).
* Adenylyl sulfate => 3'-Phosphoadenylyl sulfate. ATP + Adenylyl sulfate <=> ADP + 3'-Phosphoadenylyl sulfate (R00509, EC 2.7.1.25). Catalysed by adenylylsulfate kinase: BCE33L1306.

## Modules complete in this genome
* De novo purine biosynthesis, PRPP + glutamine => IMP (M00048)
* Adenine ribonucleotide biosynthesis, IMP => ADP,ATP (M00049)
* Guanine ribonucleotide biosynthesis, IMP => GDP,GTP (M00050)
* Deoxyribonucleotide biosynthesis, ADP/GDP/CDP/UDP => dATP/dGTP/dCTP/dUTP (M00053)
* PRPP biosynthesis, ribose-5P => PRPP (M00005)
